combined_model (LewisLabUCSD/celegans_reconciliation): Carnitine shuttle
Organism: an organism or community that the file does not name
61 reactions and 11 genes.

1. Acyl-CoA:L-carnitine O-acyltransferase I (Dodecanoyl-CoA ) (RCC0058)
   L-Carnitine + Dodecanoyl-CoA (n-C12:0CoA) → Coenzyme A + dodecanoyl carnitine  (cytosol)
   Genes: cpt-1 or cpt-3 or cpt-4 or cpt-5 or cpt-6

2. Carnitine-acylcarnitine translocase (translocating ddcrn) (TCM5003)
   dodecanoyl carnitine [cytosol] → dodecanoyl carnitine [mitochondrion]
   Genes: dif-1 or C54G10.4

3. Acyl-CoA:L-carnitine O-acyltransferase II (Dodecanoyl-CoA ) (RMC0058)
   Coenzyme A + dodecanoyl carnitine → Dodecanoyl-CoA (n-C12:0CoA) + L-Carnitine  (mitochondrion)
   Genes: cpt-2

4. Octanoyl-CoA:L-carnitine O-octanoyltransferase (RCC0087)
   L-Carnitine + Octanoyl-CoA (n-C8:0CoA) → Coenzyme A + Octanoyl carnitine  (cytosol)
   Genes: F41E7.6 or T20B3.1

5. Carnitine-acylcarnitine translocase (occrn) (TCM5048)
   Octanoyl carnitine [cytosol] → Octanoyl carnitine [mitochondrion]
   Genes: dif-1 or C54G10.4

6. Acyl-CoA:L-carnitine O-acyltransferase II (Octanoyl-CoA) (RMC0087)
   Coenzyme A + Octanoyl carnitine → Octanoyl-CoA (n-C8:0CoA) + L-Carnitine  (mitochondrion)
   Genes: cpt-2

7. Acyl-CoA:L-carnitine O-acyltransferase I (intermediary fatty acyl [C8:1]-CoA) (RCC0099)
   L-Carnitine + Intermediary fatty acid C8:1 → Coenzyme A + Fatty acyl C8:1 carnitine  (cytosol)
   Genes: F41E7.6 or T20B3.1

8. Carnitine-acylcarnitine translocase (fa8p1n3crn) (TCM5052)
   Fatty acyl C8:1 carnitine [cytosol] → Fatty acyl C8:1 carnitine [mitochondrion]
   Genes: dif-1 or C54G10.4

9. Acyl-CoA:L-carnitine O-acyltransferase II (intermediary fatty acyl [C8:1]-CoA) (RMC0099)
   Coenzyme A + Fatty acyl C8:1 carnitine → L-Carnitine + Intermediary fatty acid C8:1  (mitochondrion)
   Genes: cpt-2

10. Acyl-CoA:L-carnitine O-acyltransferase I (vaccenyl CoA) (RCC0108)
   L-Carnitine + Vaccenyl coenzyme A → Coenzyme A + Vaccenyl carnitine  (cytosol)
   Genes: cpt-1 or cpt-3 or cpt-4 or cpt-5 or cpt-6

11. Carnitine-acylcarnitine translocase (vacccrn) (TCM5057)
   Vaccenyl carnitine [cytosol] → Vaccenyl carnitine [mitochondrion]
   Genes: dif-1 or C54G10.4

12. Acyl-CoA:L-carnitine O-acyltransferase II (vaccenyl CoA) (RMC0108)
   Coenzyme A + Vaccenyl carnitine → L-Carnitine + Vaccenyl coenzyme A  (mitochondrion)
   Genes: cpt-2

13. Acyl-CoA:L-carnitine O-acyltransferase I (Octadecenoyl-CoA ) (RCC0109)
   L-Carnitine + Octadecenoyl-CoA (n-C18:1CoA) → Coenzyme A + Octadecenoyl carnitine  (cytosol)
   Genes: cpt-1 or cpt-3 or cpt-4 or cpt-5 or cpt-6

14. Carnitine-acylcarnitine translocase (odecrn) (TCM5054)
   Octadecenoyl carnitine [cytosol] → Octadecenoyl carnitine [mitochondrion]
   Genes: dif-1 or C54G10.4

15. Acyl-CoA:L-carnitine O-acyltransferase II (Octadecenoyl-CoA ) (RMC0109)
   Coenzyme A + Octadecenoyl carnitine → L-Carnitine + Octadecenoyl-CoA (n-C18:1CoA)  (mitochondrion)
   Genes: cpt-2

16. Acyl-CoA:L-carnitine O-acyltransferase I (linoleic CoA) (RCC0110)
   L-Carnitine + linoleic coenzyme A → Coenzyme A + Linoleyl carnitine  (cytosol)
   Genes: cpt-1 or cpt-3 or cpt-4 or cpt-5 or cpt-6

17. Carnitine-acylcarnitine translocase (lnlccrn) (TCM5053)
   Linoleyl carnitine [cytosol] → Linoleyl carnitine [mitochondrion]
   Genes: dif-1 or C54G10.4

18. Acyl-CoA:L-carnitine O-acyltransferase II (linoleic CoA) (RMC0110)
   Coenzyme A + Linoleyl carnitine → L-Carnitine + linoleic coenzyme A  (mitochondrion)
   Genes: cpt-2

19. Acyl-CoA:L-carnitine O-acyltransferase I (dihomo-gamma-linolenyl CoA) (RCC0111)
   L-Carnitine + dihomo-gamma-linolenyl coenzyme A → Coenzyme A + dihomo-gamma-linolenyl carnitine  (cytosol)
   Genes: cpt-1 or cpt-3 or cpt-4 or cpt-5 or cpt-6

20. Carnitine-acylcarnitine translocase (dlnlcgcrn) (TCM5050)
   dihomo-gamma-linolenyl carnitine [cytosol] → dihomo-gamma-linolenyl carnitine [mitochondrion]
   Genes: dif-1 or C54G10.4

21. Acyl-CoA:L-carnitine O-acyltransferase II (dihomo-gamma-linolenyl CoA) (RMC0111)
   Coenzyme A + dihomo-gamma-linolenyl carnitine → L-Carnitine + dihomo-gamma-linolenyl coenzyme A  (mitochondrion)
   Genes: cpt-2

22. Acyl-CoA:L-carnitine O-acyltransferase I (timnodonyl CoA) (RCC0112)
   L-Carnitine + timnodonyl coenzyme A → Coenzyme A + Timnodonyl carnitine  (cytosol)
   Genes: cpt-1 or cpt-3 or cpt-4 or cpt-5 or cpt-6

23. Carnitine-acylcarnitine translocase (tmndnccrn) (TCM5056)
   Timnodonyl carnitine [cytosol] → Timnodonyl carnitine [mitochondrion]
   Genes: dif-1 or C54G10.4

24. Acyl-CoA:L-carnitine O-acyltransferase II (timnodonyl CoA) (RMC0112)
   Coenzyme A + Timnodonyl carnitine → L-Carnitine + timnodonyl coenzyme A  (mitochondrion)
   Genes: cpt-2

25. Acyl-CoA:L-carnitine O-acyltransferase I (eicosatetranoyl CoA) (RCC0113)
   L-Carnitine + eicosatetranoyl coenzyme A → Coenzyme A + Eicosatetranoyl carnitine  (cytosol)
   Genes: cpt-1 or cpt-3 or cpt-4 or cpt-5 or cpt-6

26. Carnitine-acylcarnitine translocase (eicostetcrn) (TCM5051)
   Eicosatetranoyl carnitine [cytosol] → Eicosatetranoyl carnitine [mitochondrion]
   Genes: dif-1 or C54G10.4

27. Acyl-CoA:L-carnitine O-acyltransferase II (eicosatetranoyl CoA) (RMC0113)
   Coenzyme A + Eicosatetranoyl carnitine → L-Carnitine + eicosatetranoyl coenzyme A  (mitochondrion)
   Genes: cpt-2

28. Acyl-CoA:L-carnitine O-acyltransferase I (fatty acyl [C20:4]-CoA) (RCC0114)
   L-Carnitine + C20:4-CoA → Coenzyme A + C20:4 carnitine  (cytosol)
   Genes: cpt-1 or cpt-3 or cpt-4 or cpt-5 or cpt-6

29. Carnitine-acylcarnitine translocase (arachdcrn) (TCM5049)
   C20:4 carnitine [cytosol] → C20:4 carnitine [mitochondrion]
   Genes: dif-1 or C54G10.4

30. Acyl-CoA:L-carnitine O-acyltransferase II (fatty acyl [C20:4]-CoA) (RMC0114)
   Coenzyme A + C20:4 carnitine → L-Carnitine + C20:4-CoA  (mitochondrion)
   Genes: cpt-2

31. Acyl-CoA:L-carnitine O-acyltransferase I (Tetradecanoyl-CoA ) (RCC0115)
   L-Carnitine + Tetradecanoyl-CoA (n-C14:0CoA) → Coenzyme A + tetradecanoyl carnitine  (cytosol)
   Genes: cpt-1 or cpt-3 or cpt-4 or cpt-5 or cpt-6

32. Carnitine-acylcarnitine translocase (translocating ttdcrn) (TCM5002)
   tetradecanoyl carnitine [cytosol] → tetradecanoyl carnitine [mitochondrion]
   Genes: dif-1 or C54G10.4

33. Acyl-CoA:L-carnitine O-acyltransferase II (Tetradecanoyl-CoA ) (RMC0115)
   Coenzyme A + tetradecanoyl carnitine → Tetradecanoyl-CoA (n-C14:0CoA) + L-Carnitine  (mitochondrion)
   Genes: cpt-2

34. Acyl-CoA:L-carnitine O-acyltransferase I (Stearoyl-CoA ) (RCC0116)
   L-Carnitine + Stearoyl-CoA (n-C18:0CoA) → Coenzyme A + Stearoylcarnitine  (cytosol)
   Genes: cpt-1 or cpt-3 or cpt-4 or cpt-5 or cpt-6

35. Carnitine-acylcarnitine translocase (stcrn) (TCM5055)
   Stearoylcarnitine [cytosol] → Stearoylcarnitine [mitochondrion]
   Genes: dif-1 or C54G10.4

36. Acyl-CoA:L-carnitine O-acyltransferase II (Stearoyl-CoA ) (RMC0116)
   Coenzyme A + Stearoylcarnitine → L-Carnitine + Stearoyl-CoA (n-C18:0CoA)  (mitochondrion)
   Genes: cpt-2

37. Acyl-CoA:L-carnitine O-acyltransferase I (Palmitoleyl-CoA) (RCC0117)
   L-Carnitine + Palmitoleyl-coA → Coenzyme A + Palmitoleyl carnitine  (cytosol)
   Genes: cpt-1 or cpt-3 or cpt-4 or cpt-5 or cpt-6

38. Carnitine-acylcarnitine translocase (translocating fa16p1n7crn) (TCM5009)
   Palmitoleyl carnitine [cytosol] → Palmitoleyl carnitine [mitochondrion]
   Genes: dif-1 or C54G10.4

39. Acyl-CoA:L-carnitine O-acyltransferase II (Palmitoleyl-CoA) (RMC0117)
   Coenzyme A + Palmitoleyl carnitine → L-Carnitine + Palmitoleyl-coA  (mitochondrion)
   Genes: cpt-2

40. Acyl-CoA:L-carnitine O-acyltransferase I (cis-3,4-methylenedecanoyl-CoA) (RCC0118)
   L-Carnitine + cis-3,4-methylenedecanoyl coa → Coenzyme A + cis-3,4-methylenedecanoyl crn  (cytosol)
   Genes: cpt-1 or cpt-3 or cpt-4 or cpt-5 or cpt-6

41. Carnitine-acylcarnitine translocase (translocating fa11c3crn) (TCM5010)
   cis-3,4-methylenedecanoyl crn [cytosol] → cis-3,4-methylenedecanoyl crn [mitochondrion]
   Genes: dif-1 or C54G10.4

42. Acyl-CoA:L-carnitine O-acyltransferase II (cis-3,4-methylenedecanoyl-CoA) (RMC0118)
   Coenzyme A + cis-3,4-methylenedecanoyl crn → L-Carnitine + cis-3,4-methylenedecanoyl coa  (mitochondrion)
   Genes: cpt-2

43. Acyl-CoA:L-carnitine O-acyltransferase I (cis-9,10-methylenehexadecanoyl-CoA) (RCC0119)
   L-Carnitine + cis-9,10-methylenehexadecanoyl coa → Coenzyme A + cis-9,10-methylenehexadecanoyl carnitine  (cytosol)
   Genes: cpt-1 or cpt-3 or cpt-4 or cpt-5 or cpt-6

44. Carnitine-acylcarnitine translocase (translocating fa17c9crn) (TCM5011)
   cis-9,10-methylenehexadecanoyl carnitine [cytosol] → cis-9,10-methylenehexadecanoyl carnitine [mitochondrion]
   Genes: dif-1 or C54G10.4

45. Acyl-CoA:L-carnitine O-acyltransferase II (cis-9,10-methylenehexadecanoyl-CoA) (RMC0119)
   Coenzyme A + cis-9,10-methylenehexadecanoyl carnitine → L-Carnitine + cis-9,10-methylenehexadecanoyl coa  (mitochondrion)
   Genes: cpt-2

46. Acyl-CoA:L-carnitine O-acyltransferase I (cis-11,12-methyleneoctadecanoyl-CoA) (RCC0120)
   L-Carnitine + cis-11,12-methyleneoctadecanoyl coa → Coenzyme A + cis-11,12-methyleneoctadecanoyl carnitine  (cytosol)
   Genes: cpt-1 or cpt-3 or cpt-4 or cpt-5 or cpt-6

47. Carnitine-acylcarnitine translocase (translocating fa19c11crn) (TCM5012)
   cis-11,12-methyleneoctadecanoyl carnitine [cytosol] → cis-11,12-methyleneoctadecanoyl carnitine [mitochondrion]
   Genes: dif-1 or C54G10.4

48. Acyl-CoA:L-carnitine O-acyltransferase II (cis-11,12-methyleneoctadecanoyl-CoA) (RMC0120)
   Coenzyme A + cis-11,12-methyleneoctadecanoyl carnitine → L-Carnitine + cis-11,12-methyleneoctadecanoyl coa  (mitochondrion)
   Genes: cpt-2

49. Acyl-CoA:L-carnitine O-acyltransferase I (Fatty acyl [C15:iso] CoA) (RCC0121)
   L-Carnitine + Fatty acyl (C15:iso) coa → Coenzyme A + Fatty acyl (C15:iso) carnitine  (cytosol)
   Genes: cpt-1 or cpt-3 or cpt-4 or cpt-5 or cpt-6

50. Carnitine-acylcarnitine translocase (translocating fa15p0isocrn) (TCM5013)
   Fatty acyl (C15:iso) carnitine [cytosol] → Fatty acyl (C15:iso) carnitine [mitochondrion]
   Genes: dif-1 or C54G10.4

51. Acyl-CoA:L-carnitine O-acyltransferase II (Fatty acyl [C15:iso] CoA) (RMC0121)
   Coenzyme A + Fatty acyl (C15:iso) carnitine → L-Carnitine + Fatty acyl (C15:iso) coa  (mitochondrion)
   Genes: cpt-2

52. Acyl-CoA:L-carnitine O-acyltransferase I (Fatty acyl [C17:iso] CoA) (RCC0122)
   L-Carnitine + Fatty acyl (C17:iso) coa → Coenzyme A + Fatty acyl (C17:iso) carnitine  (cytosol)
   Genes: cpt-1 or cpt-3 or cpt-4 or cpt-5 or cpt-6

53. Carnitine-acylcarnitine translocase (translocating fa17p0isocrn) (TCM5014)
   Fatty acyl (C17:iso) carnitine [cytosol] → Fatty acyl (C17:iso) carnitine [mitochondrion]
   Genes: dif-1 or C54G10.4

54. Acyl-CoA:L-carnitine O-acyltransferase II (Fatty acyl [C17:iso] CoA) (RMC0122)
   Coenzyme A + Fatty acyl (C17:iso) carnitine → L-Carnitine + Fatty acyl (C17:iso) coa  (mitochondrion)
   Genes: cpt-2

55. Acyl-CoA:L-carnitine O-acyltransferase I (Fatty acyl [C9:iso] CoA) (RCC0123)
   L-Carnitine + Fatty acyl (C9:iso) coa → Coenzyme A + Fatty acyl (C9:iso) carnitine  (cytosol)
   Genes: cpt-1 or cpt-3 or cpt-4 or cpt-5 or cpt-6

56. Carnitine-acylcarnitine translocase (translocating fa9p0isocrn) (TCM5015)
   Fatty acyl (C9:iso) carnitine [cytosol] → Fatty acyl (C9:iso) carnitine [mitochondrion]
   Genes: dif-1 or C54G10.4

57. Acyl-CoA:L-carnitine O-acyltransferase II (Fatty acyl [C9:iso] CoA) (RMC0123)
   Coenzyme A + Fatty acyl (C9:iso) carnitine → L-Carnitine + Fatty acyl (C9:iso) coa  (mitochondrion)
   Genes: cpt-2

58. Acetyl-CoA:carnitine O-acetyltransferase I (RC02396)
   Acetyl-CoA + L-Carnitine → Coenzyme A + O-Acetylcarnitine  (cytosol)
   Genes: B0395.3

59. Acetyl-CoA:carnitine O-acetyltransferase II (RM02396)
   Coenzyme A + O-Acetylcarnitine → Acetyl-CoA + L-Carnitine  (mitochondrion)
   Genes: cpt-2

60. Carnitine-acylcarnitine translocase (translocating pmtcrn) (TCM5001)
   L-Palmitoylcarnitine [cytosol] → L-Palmitoylcarnitine [mitochondrion]
   Genes: dif-1 or C54G10.4

61. Carnitine-acylcarnitine translocase (TCM5029)
   Propionyl-carnitine [cytosol] → Propionyl-carnitine [mitochondrion]
   Genes: dif-1 or C54G10.4

Genes: cpt-1, cpt-3, cpt-4, cpt-5, cpt-6, cpt-2, F41E7.6, T20B3.1, B0395.3, dif-1, C54G10.4